Cardiolipin Biosynthesis CL(12:0/i-13:0/i-13:0/i-13:0) (SMP0267759)

Organism: Mus musculus
Category: Metabolite Pathway / Metabolic

Summary
Cardiolipin (CL) is an important component of the inner mitochondrial membrane where it constitutes about 20% of the total lipid composition. It is essential for the optimal function of numerous enzymes that are involved in mitochondrial energy metabolism (Wikipedia). Cardiolipin biosynthesis occurs mainly in the mitochondria, but there also exists an alternative synthesis route for CDP-diacylglycerol that takes place in the endoplasmic reticulum. This second route may supplement this pathway. All membrane-localized enzymes are coloured dark green in the image. First, dihydroxyacetone phosphate (or glycerone phosphate) from glycolysis is used by the cytosolic enzyme glycerol-3-phosphate dehydrogenase [NAD(+)] to synthesize sn-glycerol 3-phosphate. Second, the mitochondrial outer membrane enzyme glycerol-3-phosphate acyltransferase esterifies an acyl-group to the sn-1 position of sn-glycerol 3-phosphate to form 1-acyl-sn-glycerol 3-phosphate (lysophosphatidic acid or LPA). Third, the enzyme 1-acyl-sn-glycerol-3-phosphate acyltransferase converts LPA into phosphatidic acid (PA or 1,2-diacyl-sn-glycerol 3-phosphate) by esterifying an acyl-group to the sn-2 position of the glycerol backbone. PA is then transferred to the inner mitochondrial membrane to continue cardiolipin synthesis. Fourth, magnesium-dependent phosphatidate cytidylyltransferase catalyzes the conversion of PA into CDP-diacylglycerol. Fifth, CDP-diacylglycerol--glycerol-3-phosphate 3-phosphatidyltransferase synthesizes phosphatidylglycerophosphate (PGP). Sixth, phosphatidylglycerophosphatase and protein-tyrosine phosphatase dephosphorylates PGP to form phosphatidylglycerol (PG). Last, cardiolipin synthase catalyzes the synthesis of cardiolipin by transferring a phosphatidyl group from a second CDP-diacylglycerol to PG. It requires a divalent metal cation cofactor.

References
PMID 3027100, PMID 3755721, PMID 3015943, PMID 1721057, PMID 16682971, PMID 16141072